One subsystem of filtered-Reactions.tbl (DriesClose/Validation-PaRMMoSaHN), a genome-scale metabolic model of an organism or community that the file does not name: 8 reactions and 3 genes.

reaction | equation | compartment | EC | gene rule | PMID
citrate hydroxymutase | Citrate <-> Isocitrate | cytosol | 4.2.1.3, 4.2.1.4 | EABAIN_03350 | -
Isocitrate:NAD+ oxidoreductase (decarboxylating) | NAD + Isocitrate -> CO2 + NADH + 2-Oxoglutarate | cytosol | 1.1.1.87, 1.1.1.286 | EABAIN_03355 or EABAIN_06450 | -
isocitrate hydro-lyase (cis-aconitate-forming) | Isocitrate <-> H2O + cis-Aconitate | cytosol | 4.2.1.3, 4.2.1.4 | EABAIN_03350 | -
citrate hydro-lyase (cis-aconitate-forming) | Citrate <-> H2O + cis-Aconitate | cytosol | 4.2.1.3, 4.2.1.4 | EABAIN_03350 | -
isocitrate hydro-lyase (cis-aconitate-forming) | D-threo-Isocitric acid <-> H2O + cis-Aconitate | cytosol | 4.2.1.3, 4.2.1.4 | EABAIN_03350 | -
isocitrate hydro-lyase (cis-aconitate-forming) | D-erythro-Isocitric acid <-> H2O + cis-Aconitate | cytosol | 4.2.1.3, 4.2.1.4 | EABAIN_03350 | -
citrate hydroxymutase | Citrate <-> D-threo-Isocitric acid | cytosol | 4.2.1.3, 4.2.1.4 | EABAIN_03350 | -
citrate hydroxymutase | Citrate <-> D-erythro-Isocitric acid | cytosol | 4.2.1.3, 4.2.1.4 | EABAIN_03350 | -

Subsystem: TCA cycle III (animals)